A KEGG organism pathway
Organism: Belliella baltica (Prokaryotes > Bacteria > Bacteroidota > Belliella) (part 2 of 7)
Derived from the reference map by orthology, which does not show that the pathway is active here.

Reaction sequence 9:
5) New starting compound: CDP <=> dCDP. dCDP + Thioredoxin disulfide + H2O <=> Thioredoxin + CDP (R02024, EC 1.17.4.1). Catalysed by ribonucleoside-diphosphate reductase alpha chain: Belba_3818; ribonucleoside-diphosphate reductase beta chain: Belba_3819.
6) dCDP <=> dCTP. ATP + dCDP <=> ADP + dCTP (R02326, EC 2.7.4.6). Catalysed by nucleoside-diphosphate kinase: Belba_1485.
7) New starting compound: UDP <=> dUDP. dUDP + Thioredoxin disulfide + H2O <=> Thioredoxin + UDP (R02018, EC 1.17.4.1). Catalysed by ribonucleoside-diphosphate reductase alpha chain: Belba_3818; ribonucleoside-diphosphate reductase beta chain: Belba_3819.
8) dUDP <=> dUTP. ATP + dUDP <=> ADP + dUTP (R02331, EC 2.7.4.6). Catalysed by nucleoside-diphosphate kinase: Belba_1485.

Reaction sequence 10:
1) Oxaloacetate <=> Phosphoenolpyruvate. ATP + Oxaloacetate <=> ADP + Phosphoenolpyruvate + CO2 (R00341, EC 4.1.1.49). Catalysed by phosphoenolpyruvate carboxykinase (ATP): Belba_2455.
2) Phosphoenolpyruvate <=> 2-Phospho-D-glycerate. Reaction R00658 (Belba_1739), as in step 9 of reaction sequence 5.
3) 2-Phospho-D-glycerate <=> 3-Phospho-D-glycerate. Reaction R01518 (Belba_1164), as in step 8 of reaction sequence 5.
4) 3-Phospho-D-glycerate <=> 3-Phospho-D-glyceroyl phosphate. Reaction R01512 (Belba_0373), as in step 7 of reaction sequence 5.
5) 3-Phospho-D-glyceroyl phosphate <=> D-Glyceraldehyde 3-phosphate. Reaction R01061 (Belba_2800, Belba_3851), as in step 6 of reaction sequence 5.
6) D-Glyceraldehyde 3-phosphate <=> Glycerone phosphate. Reaction R01015 (Belba_1070), as in step 5 of reaction sequence 5.
7) Glycerone phosphate + D-Glyceraldehyde 3-phosphate <=> D-Fructose 1,6-bisphosphate. Reaction R01068 (Belba_3342), as in step 4 of reaction sequence 5.
8) D-Fructose 1,6-bisphosphate <=> D-Fructose 6-phosphate. D-Fructose 1,6-bisphosphate + H2O <=> D-Fructose 6-phosphate + Orthophosphate (R00762, EC 3.1.3.11). Catalysed by fructose-1,6-bisphosphatase I: Belba_1602.

Reaction sequence 11:
1) Chorismate <=> Anthranilate. Chorismate + Ammonia <=> Anthranilate + Pyruvate + H2O (R00985, EC 4.1.3.27). Catalysed by anthranilate synthase component I: Belba_3411; anthranilate synthase component II: Belba_1473, Belba_3410. Alternatively: Chorismate + L-Glutamine <=> Anthranilate + Pyruvate + L-Glutamate (R00986, EC 4.1.3.27). Catalysed by anthranilate synthase component I: Belba_3411; anthranilate synthase component II: Belba_1473, Belba_3410.
2) Anthranilate <=> N-(5-Phospho-D-ribosyl)anthranilate. N-(5-Phospho-D-ribosyl)anthranilate + Diphosphate <=> Anthranilate + 5-Phospho-alpha-D-ribose 1-diphosphate (R01073, EC 2.4.2.18). Catalysed by anthranilate phosphoribosyltransferase: Belba_3409.
3) N-(5-Phospho-D-ribosyl)anthranilate <=> 1-(2-Carboxyphenylamino)-1-deoxy-D-ribulose 5-phosphate (R03509, EC 5.3.1.24). Catalysed by phosphoribosylanthranilate isomerase: Belba_3407.
4) 1-(2-Carboxyphenylamino)-1-deoxy-D-ribulose 5-phosphate <=> Indoleglycerol phosphate. 1-(2-Carboxyphenylamino)-1-deoxy-D-ribulose 5-phosphate <=> Indoleglycerol phosphate + CO2 + H2O (R03508, EC 4.1.1.48). Catalysed by indole-3-glycerol phosphate synthase: Belba_3408.
5) Indoleglycerol phosphate <=> L-Tryptophan. L-Serine + Indoleglycerol phosphate <=> L-Tryptophan + D-Glyceraldehyde 3-phosphate + H2O (R02722, EC 4.2.1.20). Catalysed by tryptophan synthase alpha chain: Belba_3405; tryptophan synthase beta chain: Belba_3406.

Reaction sequence 12:
1) L-Glutamate <=> N-Acetyl-L-glutamate. Acetyl-CoA + L-Glutamate <=> CoA + N-Acetyl-L-glutamate (R00259, EC 2.3.1.1). Catalysed by glutamate N-acetyltransferase / amino-acid N-acetyltransferase: Belba_1371.
2) N-Acetyl-L-glutamate <=> N-Acetyl-L-glutamate 5-phosphate. ATP + N-Acetyl-L-glutamate <=> ADP + N-Acetyl-L-glutamate 5-phosphate (R02649, EC 2.7.2.8). Catalysed by acetylglutamate kinase: Belba_1374, Belba_2669.
3) N-Acetyl-L-glutamate 5-phosphate <=> N-Acetyl-L-glutamate 5-semialdehyde. N-Acetyl-L-glutamate 5-semialdehyde + Orthophosphate + NADP+ <=> N-Acetyl-L-glutamate 5-phosphate + NADPH + H+ (R03443, EC 1.2.1.38). Catalysed by N-acetyl-gamma-glutamyl-phosphate reductase: Belba_1372, Belba_2672.
4) N-Acetyl-L-glutamate 5-semialdehyde <=> N-Acetylornithine. N-Acetylornithine + 2-Oxoglutarate <=> N-Acetyl-L-glutamate 5-semialdehyde + L-Glutamate (R02283, EC 2.6.1.11). Catalysed by acetylornithine/N-succinyldiaminopimelate aminotransferase: Belba_1373, Belba_2671.
5) N-Acetylornithine <=> L-Ornithine. N-Acetylornithine + H2O <=> Acetate + L-Ornithine (R00669, EC 3.5.1.16). Catalysed by acetylornithine deacetylase: Belba_2668. Alternatively: N-Acetylornithine + L-Glutamate <=> L-Ornithine + N-Acetyl-L-glutamate (R02282, EC 2.3.1.35). Catalysed by glutamate N-acetyltransferase / amino-acid N-acetyltransferase: Belba_1371.

Reaction sequence 13:
1) L-Aspartate <=> 4-Phospho-L-aspartate. Reaction R00480 (Belba_1151, Belba_1601, Belba_1350), as in step 1 of reaction sequence 8.
2) 4-Phospho-L-aspartate <=> L-Aspartate 4-semialdehyde. Reaction R02291 (Belba_0743), as in step 2 of reaction sequence 8.
3) L-Aspartate 4-semialdehyde <=> L-Homoserine. L-Homoserine + NAD+ <=> L-Aspartate 4-semialdehyde + NADH + H+ (R01773, EC 1.1.1.3). Catalysed by homoserine dehydrogenase: Belba_3576; bifunctional aspartokinase / homoserine dehydrogenase 1: Belba_1350. Alternatively: L-Homoserine + NADP+ <=> L-Aspartate 4-semialdehyde + NADPH + H+ (R01775, EC 1.1.1.3). Catalysed by homoserine dehydrogenase: Belba_3576; bifunctional aspartokinase / homoserine dehydrogenase 1: Belba_1350.
4) L-Homoserine <=> O-Phospho-L-homoserine. ATP + L-Homoserine <=> ADP + O-Phospho-L-homoserine (R01771, EC 2.7.1.39). Catalysed by homoserine kinase: Belba_1349.
5) O-Phospho-L-homoserine <=> L-Threonine. O-Phospho-L-homoserine + H2O <=> L-Threonine + Orthophosphate (R01466, EC 4.2.3.1). Catalysed by threonine synthase: Belba_1348.

Reaction sequence 14 (genes listed for only part of it):
1) Geranylgeranyl diphosphate <=> Prephytoene diphosphate. 2 Geranylgeranyl diphosphate <=> Diphosphate + Prephytoene diphosphate (R02065, EC 2.5.1.32). Catalysed by 15-cis-phytoene synthase: Belba_0849.
2) Prephytoene diphosphate <=> 15-cis-Phytoene. Prephytoene diphosphate <=> Diphosphate + 15-cis-Phytoene (R04218, EC 2.5.1.32). Catalysed by 15-cis-phytoene synthase: Belba_0849.
3) 15-cis-Phytoene <=> 15,9'-dicis-Phytofluene. Reaction R09653. No gene is listed for this step.
4) 15,9'-dicis-Phytofluene <=> 9,15,9'-tricis-zeta-Carotene. Reaction R09654. No gene is listed for this step.
5) 9,15,9'-tricis-zeta-Carotene <=> 9,9'-dicis-zeta-Carotene. Reaction R09655. No gene is listed for this step.
6) 9,9'-dicis-zeta-Carotene <=> 7,9,9'-tricis-Neurosporene. Reaction R09656. No gene is listed for this step.
7) 7,9,9'-tricis-Neurosporene <=> 7,9,7',9'-tetracis-Lycopene. Reaction R09658. No gene is listed for this step.
8) 7,9,7',9'-tetracis-Lycopene <=> Lycopene. Reaction R07512. No gene is listed for this step.
9) From the product of step 2: 15-cis-Phytoene <=> all-trans-Phytofluene. 15-cis-Phytoene + Acceptor <=> all-trans-Phytofluene + Reduced acceptor (R09692, EC 1.3.99.28, 1.3.99.29, 1.3.99.31). Catalysed by phytoene desaturase: Belba_0850.
10) all-trans-Phytofluene <=> all-trans-zeta-Carotene. all-trans-Phytofluene + Acceptor <=> all-trans-zeta-Carotene + Reduced acceptor (R04787, EC 1.3.99.28, 1.3.99.29, 1.3.99.31). Catalysed by phytoene desaturase: Belba_0850.
11) all-trans-zeta-Carotene <=> all-trans-Neurosporene. all-trans-zeta-Carotene + Reduced acceptor + Oxygen <=> all-trans-Neurosporene + 2 H2O + Acceptor (R04798, EC 1.3.99.26, 1.3.99.28, 1.3.99.31). Catalysed by phytoene desaturase: Belba_0850.
12) all-trans-Neurosporene <=> Lycopene. all-trans-Neurosporene + Reduced acceptor + Oxygen <=> Lycopene + Acceptor + 2 H2O (R04800, EC 1.3.99.26, 1.3.99.31). Catalysed by phytoene desaturase: Belba_0850.

Reaction sequence 15:
1) IMP <=> Xanthosine 5'-phosphate. IMP + NAD+ + H2O <=> Xanthosine 5'-phosphate + NADH + H+ (R01130, EC 1.1.1.205). Catalysed by IMP dehydrogenase: Belba_1216.
2) Xanthosine 5'-phosphate <=> GMP. ATP + Xanthosine 5'-phosphate + Ammonia <=> AMP + Diphosphate + GMP (R01230, EC 6.3.5.2). Catalysed by GMP synthase (glutamine-hydrolysing): Belba_0189. Alternatively: ATP + Xanthosine 5'-phosphate + L-Glutamine + H2O <=> AMP + Diphosphate + GMP + L-Glutamate (R01231, EC 6.3.5.2). Catalysed by GMP synthase (glutamine-hydrolysing): Belba_0189.
3) GMP <=> GDP. ATP + GMP <=> ADP + GDP (R00332, EC 2.7.4.8). Catalysed by guanylate kinase: Belba_0435.
4) GDP <=> GTP. ATP + GDP <=> ADP + GTP (R00330, EC 2.7.4.6). Catalysed by nucleoside-diphosphate kinase: Belba_1485.

Reaction sequence 16:
1) UMP <=> UDP. ATP + UMP <=> ADP + UDP (R00158, EC 2.7.4.22). Catalysed by uridylate kinase: Belba_1688.
2) UDP <=> UTP. ATP + UDP <=> ADP + UTP (R00156, EC 2.7.4.6). Catalysed by nucleoside-diphosphate kinase: Belba_1485.
3) UTP <=> CTP. ATP + UTP + Ammonia <=> ADP + Orthophosphate + CTP (R00571, EC 6.3.4.2). Catalysed by CTP synthase: Belba_3120. Alternatively: ATP + UTP + L-Glutamine + H2O <=> ADP + Orthophosphate + CTP + L-Glutamate (R00573, EC 6.3.4.2). Catalysed by CTP synthase: Belba_3120.
4) CTP <=> CDP. ATP + CDP <=> ADP + CTP (R00570, EC 2.7.4.6). Catalysed by nucleoside-diphosphate kinase: Belba_1485.

Reaction sequence 17:
1) D-Fructose 6-phosphate + D-Glyceraldehyde 3-phosphate <=> D-Erythrose 4-phosphate + D-Xylulose 5-phosphate (R01067, EC 2.2.1.1). Catalysed by transketolase: Belba_3038, Belba_3039.
2) D-Erythrose 4-phosphate + D-Fructose 6-phosphate <=> Sedoheptulose 7-phosphate + D-Glyceraldehyde 3-phosphate. Sedoheptulose 7-phosphate + D-Glyceraldehyde 3-phosphate <=> D-Erythrose 4-phosphate + D-Fructose 6-phosphate (R08575, EC 2.2.1.2). Catalysed by transaldolase: Belba_2632.
3) Sedoheptulose 7-phosphate + D-Glyceraldehyde 3-phosphate <=> D-Ribose 5-phosphate + D-Xylulose 5-phosphate (R01641, EC 2.2.1.1). Catalysed by transketolase: Belba_3038, Belba_3039.
4) D-Xylulose 5-phosphate <=> D-Ribulose 5-phosphate. D-Ribulose 5-phosphate <=> D-Xylulose 5-phosphate (R01529, EC 5.1.3.1). Catalysed by ribulose-phosphate 3-epimerase: Belba_2654.
5) D-Ribulose 5-phosphate <=> D-Ribose 5-phosphate. D-Ribose 5-phosphate <=> D-Ribulose 5-phosphate (R01056, EC 5.3.1.6). Catalysed by ribose 5-phosphate isomerase B: Belba_1194.

Reaction sequence 18:
1) Pantothenate <=> D-4'-Phosphopantothenate. ATP + Pantothenate <=> ADP + D-4'-Phosphopantothenate (R03018, EC 2.7.1.33). Catalysed by type III pantothenate kinase: Belba_0606, Belba_1169.
2) D-4'-Phosphopantothenate <=> (R)-4'-Phosphopantothenoyl-L-cysteine. CTP + D-4'-Phosphopantothenate + L-Cysteine <=> CMP + Diphosphate + (R)-4'-Phosphopantothenoyl-L-cysteine (R04231, EC 6.3.2.5). Catalysed by phosphopantothenoylcysteine decarboxylase / phosphopantothenate---cysteine ligase: Belba_0401.
3) (R)-4'-Phosphopantothenoyl-L-cysteine <=> Pantetheine 4'-phosphate. (R)-4'-Phosphopantothenoyl-L-cysteine <=> Pantetheine 4'-phosphate + CO2 (R03269, EC 4.1.1.36). Catalysed by phosphopantothenoylcysteine decarboxylase / phosphopantothenate---cysteine ligase: Belba_0401.
4) Pantetheine 4'-phosphate <=> Dephospho-CoA. ATP + Pantetheine 4'-phosphate <=> Diphosphate + Dephospho-CoA (R03035, EC 2.7.7.3). Catalysed by pantetheine-phosphate adenylyltransferase: Belba_2289.
5) Dephospho-CoA <=> CoA. ATP + Dephospho-CoA <=> ADP + CoA (R00130, EC 2.7.1.24). Catalysed by dephospho-CoA kinase: Belba_0528.

Reaction sequence 19:
1) D-Galacturonate <=> D-Tagaturonate (R01983, EC 5.3.1.12). Catalysed by glucuronate isomerase: Belba_2487.
2) D-Tagaturonate <=> D-Altronate. D-Altronate + NAD+ <=> D-Tagaturonate + NADH + H+ (R02555, EC 1.1.1.58). Catalysed by tagaturonate reductase: Belba_2486.
3) D-Altronate <=> 2-Dehydro-3-deoxy-D-gluconate. D-Altronate <=> 2-Dehydro-3-deoxy-D-gluconate + H2O (R01540, EC 4.2.1.7). Catalysed by altronate hydrolase: Belba_3085.
4) 2-Dehydro-3-deoxy-D-gluconate <=> 2-Dehydro-3-deoxy-6-phospho-D-gluconate. ATP + 2-Dehydro-3-deoxy-D-gluconate <=> ADP + 2-Dehydro-3-deoxy-6-phospho-D-gluconate (R01541, EC 2.7.1.45). Catalysed by 2-dehydro-3-deoxygluconokinase: Belba_3084.
5) 2-Dehydro-3-deoxy-6-phospho-D-gluconate <=> Pyruvate + D-Glyceraldehyde 3-phosphate. 2-Dehydro-3-deoxy-6-phospho-D-gluconate <=> D-Glyceraldehyde 3-phosphate + Pyruvate (R05605, EC 4.1.2.14). Catalysed by 2-dehydro-3-deoxyphosphogluconate aldolase / (4S)-4-hydroxy-2-oxoglutarate aldolase: Belba_3083.

Reaction sequence 20:
1) L-Methionine <=> S-Adenosyl-L-methionine. Orthophosphate + Diphosphate + S-Adenosyl-L-methionine <=> ATP + L-Methionine + H2O (R00177, EC 2.5.1.6). Catalysed by S-adenosylmethionine synthetase: Belba_1229.
2) S-Adenosyl-L-methionine <=> S-Adenosyl-L-homocysteine. S-Adenosyl-L-methionine + DNA cytosine <=> S-Adenosyl-L-homocysteine + 5-Methylcytosine in DNA (R04858, EC 2.1.1.37). Catalysed by DNA (cytosine-5)-methyltransferase 1: Belba_0870, Belba_0872, Belba_2124, Belba_2688.
3) S-Adenosyl-L-homocysteine <=> L-Homocysteine. S-Adenosyl-L-homocysteine + H2O <=> Adenosine + L-Homocysteine (R00192, EC 3.13.2.1). Catalysed by adenosylhomocysteinase: Belba_0146.
4) L-Serine + L-Homocysteine <=> L-Cystathionine. L-Serine + L-Homocysteine <=> L-Cystathionine + H2O (R01290, EC 4.2.1.22). Catalysed by cystathionine beta-synthase: Belba_3728.

Reaction sequence 21:
1) IMP <=> N6-(1,2-Dicarboxyethyl)-AMP. GTP + IMP + L-Aspartate <=> GDP + Orthophosphate + N6-(1,2-Dicarboxyethyl)-AMP (R01135, EC 6.3.4.4). Catalysed by adenylosuccinate synthase: Belba_1939.
2) N6-(1,2-Dicarboxyethyl)-AMP <=> AMP. N6-(1,2-Dicarboxyethyl)-AMP <=> Fumarate + AMP (R01083, EC 4.3.2.2). Catalysed by adenylosuccinate lyase: Belba_3673.
3) AMP <=> ADP. ATP + AMP <=> 2 ADP (R00127, EC 2.7.4.3). Catalysed by adenylate kinase: Belba_0476.
4) ADP <=> ATP. ATP + NDP <=> ADP + Nucleoside triphosphate (R00331, EC 2.7.4.6). Catalysed by nucleoside-diphosphate kinase: Belba_1485.

Reaction sequence 22:
1) D-Ribulose 5-phosphate <=> D-Arabinose 5-phosphate. D-Arabinose 5-phosphate <=> D-Ribulose 5-phosphate (R01530, EC 5.3.1.13). Catalysed by arabinose-5-phosphate isomerase: Belba_2036.
2) D-Arabinose 5-phosphate <=> 3-Deoxy-D-manno-octulosonate 8-phosphate. 3-Deoxy-D-manno-octulosonate 8-phosphate + Orthophosphate <=> Phosphoenolpyruvate + D-Arabinose 5-phosphate + H2O (R03254, EC 2.5.1.55). Catalysed by 2-dehydro-3-deoxyphosphooctonate aldolase (KDO 8-P synthase): Belba_0200.
3) 3-Deoxy-D-manno-octulosonate 8-phosphate <=> 3-Deoxy-D-manno-octulosonate. 3-Deoxy-D-manno-octulosonate 8-phosphate + H2O <=> 3-Deoxy-D-manno-octulosonate + Orthophosphate (R03350, EC 3.1.3.45). Catalysed by 3-deoxy-D-manno-octulosonate 8-phosphate phosphatase (KDO 8-P phosphatase): Belba_0201.
4) 3-Deoxy-D-manno-octulosonate <=> CMP-3-deoxy-D-manno-octulosonate. CTP + 3-Deoxy-D-manno-octulosonate <=> Diphosphate + CMP-3-deoxy-D-manno-octulosonate (R03351, EC 2.7.7.38). Catalysed by 3-deoxy-manno-octulosonate cytidylyltransferase (CMP-KDO synthetase): Belba_3367.

Reaction sequence 23:
1) Tetrahydrofolate <=> 5,10-Methylenetetrahydrofolate. 5,10-Methylenetetrahydrofolate + Glycine + H2O <=> Tetrahydrofolate + L-Serine (R00945, EC 2.1.2.1). Catalysed by glycine hydroxymethyltransferase: Belba_1192.
2) 5,10-Methylenetetrahydrofolate <=> 5,10-Methenyltetrahydrofolate. 5,10-Methylenetetrahydrofolate + NADP+ <=> 5,10-Methenyltetrahydrofolate + NADPH (R01220, EC 1.5.1.5). Catalysed by methylenetetrahydrofolate dehydrogenase (NADP+) / methenyltetrahydrofolate cyclohydrolase: Belba_3700.
3) 5,10-Methenyltetrahydrofolate <=> 10-Formyltetrahydrofolate. 5,10-Methenyltetrahydrofolate + H2O <=> 10-Formyltetrahydrofolate + H+ (R01655, EC 3.5.4.9). Catalysed by methylenetetrahydrofolate dehydrogenase (NADP+) / methenyltetrahydrofolate cyclohydrolase: Belba_3700.
4) 10-Formyltetrahydrofolate <=> Tetrahydrofolate. Tetrahydrofolate + Formate + ATP <=> ADP + Orthophosphate + 10-Formyltetrahydrofolate (R00943, EC 6.3.4.3). Catalysed by formate--tetrahydrofolate ligase: Belba_3479.

Reaction sequence 24 (genes listed for only part of it):
1) L-Histidine <=> Urocanate. L-Histidine <=> Urocanate + Ammonia (R01168, EC 4.3.1.3). Catalysed by histidine ammonia-lyase: Belba_3591.
2) Urocanate <=> 4-Imidazolone-5-propanoate. 4-Imidazolone-5-propanoate <=> Urocanate + H2O (R02914, EC 4.2.1.49). Catalysed by urocanate hydratase: Belba_3610.
3) 4-Imidazolone-5-propanoate <=> N-Formimino-L-glutamate. 4-Imidazolone-5-propanoate + H2O <=> N-Formimino-L-glutamate (R02288, EC 3.5.2.7). Catalysed by imidazolonepropionase: Belba_3609.
4) N-Formimino-L-glutamate <=> N-Formyl-L-glutamate. Reaction R02286. No gene is listed for this step.
5) N-Formyl-L-glutamate <=> L-Glutamate. Reaction R00525. No gene is listed for this step.
Alternative to steps 4-5: N-Formimino-L-glutamate <=> L-Glutamate. N-Formimino-L-glutamate + H2O <=> L-Glutamate + Formamide (R02285, EC 3.5.3.8). Catalysed by formiminoglutamase: Belba_3614.

Reaction sequence 25:
1) Pyruvate <=> (R)-2-Methylmalate. Acetyl-CoA + Pyruvate + H2O <=> (R)-2-Methylmalate + CoA (R07399, EC 2.3.3.21). Catalysed by (R)-citramalate synthase: Belba_0418.
2) (R)-2-Methylmalate <=> 2-Methylmaleate. (R)-2-Methylmalate <=> 2-Methylmaleate + H2O (R03896, EC 4.2.1.35). Catalysed by 3-isopropylmalate/(R)-2-methylmalate dehydratase large subunit: Belba_0420; 3-isopropylmalate/(R)-2-methylmalate dehydratase small subunit: Belba_0419.
3) 2-Methylmaleate <=> D-erythro-3-Methylmalate. 2-Methylmaleate + H2O <=> D-erythro-3-Methylmalate (R03898, EC 4.2.1.35). Catalysed by 3-isopropylmalate/(R)-2-methylmalate dehydratase large subunit: Belba_0420; 3-isopropylmalate/(R)-2-methylmalate dehydratase small subunit: Belba_0419.
4) D-erythro-3-Methylmalate <=> 2-Oxobutanoate. 2-Oxobutanoate + CO2 + NADH + H+ <=> D-erythro-3-Methylmalate + NAD+ (R00994, EC 1.1.1.85). Catalysed by 3-isopropylmalate dehydrogenase: Belba_0417.

Reaction sequence 26:
1) Glycine + Lipoylprotein <=> [Protein]-S8-aminomethyldihydrolipoyllysine + CO2 (R03425, EC 1.4.4.2). Catalysed by glycine cleavage system P protein (glycine dehydrogenase): Belba_1549.
2) [Protein]-S8-aminomethyldihydrolipoyllysine + Tetrahydrofolate <=> Dihydrolipoylprotein + 5,10-Methylenetetrahydrofolate + Ammonia (R04125, EC 2.1.2.10). Catalysed by glycine cleavage system T protein (aminomethyltransferase): Belba_1969.
3) Dihydrolipoylprotein <=> Lipoylprotein. Dihydrolipoylprotein + NAD+ <=> Lipoylprotein + NADH + H+ (R03815, EC 1.8.1.4). Catalysed by dihydrolipoyl dehydrogenase: Belba_1343, Belba_1843.
4) From the substrate of step 2: Glycine + Tetrahydrofolate <=> Ammonia + 5,10-Methylenetetrahydrofolate. Glycine + Tetrahydrofolate + NAD+ <=> 5,10-Methylenetetrahydrofolate + Ammonia + CO2 + NADH + H+ (R01221, EC 1.4.1.27). Catalysed by glycine cleavage system P protein (glycine dehydrogenase): Belba_1549; dihydrolipoyl dehydrogenase: Belba_1343, Belba_1843; glycine cleavage system T protein (aminomethyltransferase): Belba_1969; glycine cleavage system H protein: Belba_0116.

Reaction sequence 27:
1) 3-Methyl-2-oxobutanoic acid + Acetyl-CoA <=> alpha-Isopropylmalate. alpha-Isopropylmalate + CoA <=> Acetyl-CoA + 3-Methyl-2-oxobutanoic acid + H2O (R01213, EC 2.3.3.13). Catalysed by 2-isopropylmalate synthase: Belba_0421.
2) alpha-Isopropylmalate => (2R,3S)-3-Isopropylmalate. alpha-Isopropylmalate <=> 2-Isopropylmaleate + H2O (R03968, EC 4.2.1.33). Catalysed by 3-isopropylmalate/(R)-2-methylmalate dehydratase large subunit: Belba_0420; 3-isopropylmalate/(R)-2-methylmalate dehydratase small subunit: Belba_0419. Then: (2R,3S)-3-Isopropylmalate <=> 2-Isopropylmaleate + H2O (R04001, EC 4.2.1.33). Catalysed by 3-isopropylmalate/(R)-2-methylmalate dehydratase large subunit: Belba_0420; 3-isopropylmalate/(R)-2-methylmalate dehydratase small subunit: Belba_0419.
3) (2R,3S)-3-Isopropylmalate <=> 4-Methyl-2-oxopentanoate. (2R,3S)-3-Isopropylmalate + NAD+ <=> (2S)-2-Isopropyl-3-oxosuccinate + NADH + H+ (R04426, EC 1.1.1.85). Catalysed by 3-isopropylmalate dehydrogenase: Belba_0417. Then: 4-Methyl-2-oxopentanoate + CO2 <=> (2S)-2-Isopropyl-3-oxosuccinate (R01652). Non-enzymatic.

Reaction sequence 28 (genes listed for only part of it):
1) Acetyl-CoA <=> Malonyl-CoA. ATP + Acetyl-CoA + HCO3- <=> ADP + Orthophosphate + Malonyl-CoA (R00742, EC 6.4.1.2). Catalysed by acetyl-CoA carboxylase, biotin carboxylase subunit: Belba_2430; acetyl-CoA carboxylase carboxyl transferase subunit alpha: Belba_3321; acetyl-CoA carboxylase carboxyl transferase subunit beta: Belba_0557; acetyl-CoA carboxylase biotin carboxyl carrier protein: Belba_2431.
2) Malonyl-CoA <=> Malonyl-[acyl-carrier protein]. Malonyl-CoA + Acyl-carrier protein <=> CoA + Malonyl-[acyl-carrier protein] (R01626, EC 2.3.1.39). Catalysed by [acyl-carrier-protein] S-malonyltransferase: Belba_1884.
3) From the substrate of step 1: Acetyl-CoA <=> Acetyl-[acyl-carrier protein]. Reaction R01624. No gene is listed for this step.
4) Acetyl-[acyl-carrier protein] + Malonyl-[acyl-carrier protein] <=> Acetoacetyl-[acp]. Reaction R04355 (Belba_3385), as in step 1 of reaction sequence 1.
Alternative to steps 3-4: Acetyl-CoA + Malonyl-[acyl-carrier protein] <=> Acetoacetyl-[acp]. Acetyl-CoA + Malonyl-[acyl-carrier protein] <=> Acetoacetyl-[acp] + CoA + CO2 (R10707, EC 2.3.1.180). Catalysed by 3-oxoacyl-[acyl-carrier-protein] synthase III: Belba_2262, Belba_2433, Belba_2714.

Reaction sequence 29:
1) D-Glucose 1-phosphate <=> dTDP-glucose. dTTP + D-Glucose 1-phosphate <=> Diphosphate + dTDP-glucose (R02328, EC 2.7.7.24). Catalysed by glucose-1-phosphate thymidylyltransferase: Belba_2089.
2) dTDP-glucose <=> dTDP-4-oxo-6-deoxy-D-glucose. dTDP-glucose <=> dTDP-4-oxo-6-deoxy-D-glucose + H2O (R06513, EC 4.2.1.46). Catalysed by dTDP-glucose 4,6-dehydratase: Belba_2107.
3) dTDP-4-oxo-6-deoxy-D-glucose <=> dTDP-4-dehydro-beta-L-rhamnose (R06514, EC 5.1.3.13). Catalysed by dTDP-4-dehydrorhamnose 3,5-epimerase: Belba_0907.
4) dTDP-4-dehydro-beta-L-rhamnose <=> dTDP-L-rhamnose. dTDP-L-rhamnose + NADP+ <=> dTDP-4-dehydro-beta-L-rhamnose + NADPH + H+ (R02777, EC 1.1.1.133). Catalysed by dTDP-4-dehydrorhamnose reductase: Belba_0317.

Reaction sequence 30:
1) Octanoyl-[acp] <=> [Lipoyl-carrier protein E2]-N6-octanoyl-L-lysine. Octanoyl-[acp] + Lipoyl-carrier protein E2 <=> [Lipoyl-carrier protein E2]-N6-octanoyl-L-lysine + Acyl-carrier protein (R12427, EC 2.3.1.181). Catalysed by lipoyl(octanoyl) transferase: Belba_3833.
2) [Lipoyl-carrier protein E2]-N6-octanoyl-L-lysine <=> Enzyme N6-(dihydrolipoyl)lysine. [Lipoyl-carrier protein E2]-N6-octanoyl-L-lysine + [Fe-S] cluster scaffold protein carrying a [4Fe-4S]2+ cluster + 2 S-Adenosyl-L-methionine + 2 Reduced [2Fe-2S] ferredoxin + 8 H+ <=> Enzyme N6-(dihydrolipoyl)lysine + [Fe-S] cluster scaffold protein + 2 Hydrogen sulfide + 4 Fe2+ + 2 L-Methionine + 2 5'-Deoxyadenosine + 2 Oxidized [2Fe-2S] ferredoxin (R12423, EC 2.8.1.8). Catalysed by lipoyl synthase: Belba_1539.
3) From the substrate of step 1: Octanoyl-[acp] <=> [Glycine cleavage system H]-N6-octanoyl-L-lysine. Octanoyl-[acp] + Glycine cleavage system H <=> [Glycine cleavage system H]-N6-octanoyl-L-lysine + Acyl-carrier protein (R12428, EC 2.3.1.181). Catalysed by lipoyl(octanoyl) transferase: Belba_3833.
4) [Glycine cleavage system H]-N6-octanoyl-L-lysine <=> Dihydrolipoylprotein. [Glycine cleavage system H]-N6-octanoyl-L-lysine + [Fe-S] cluster scaffold protein carrying a [4Fe-4S]2+ cluster + 2 S-Adenosyl-L-methionine + 2 Reduced [2Fe-2S] ferredoxin + 8 H+ <=> Dihydrolipoylprotein + [Fe-S] cluster scaffold protein + 2 Hydrogen sulfide + 4 Fe2+ + 2 L-Methionine + 2 5'-Deoxyadenosine + 2 Oxidized [2Fe-2S] ferredoxin (R12424, EC 2.8.1.8). Catalysed by lipoyl synthase: Belba_1539.

Reaction sequence 31:
1) L-Ornithine <=> L-Glutamate 5-semialdehyde. L-Ornithine + 2-Oxoglutarate <=> L-Glutamate 5-semialdehyde + L-Glutamate (R00667, EC 2.6.1.13). Catalysed by ornithine--oxo-acid transaminase: Belba_0220.
2) L-Glutamate 5-semialdehyde <=> (S)-1-Pyrroline-5-carboxylate. L-Glutamate 5-semialdehyde <=> (S)-1-Pyrroline-5-carboxylate + H2O (R03314). Non-enzymatic.
3) (S)-1-Pyrroline-5-carboxylate <=> L-Proline. L-Proline + NAD+ <=> (S)-1-Pyrroline-5-carboxylate + NADH + H+ (R01248, EC 1.5.1.2). Catalysed by pyrroline-5-carboxylate reductase: Belba_3503. Alternatively: L-Proline + NADP+ <=> (S)-1-Pyrroline-5-carboxylate + NADPH + H+ (R01251, EC 1.5.1.2). Catalysed by pyrroline-5-carboxylate reductase: Belba_3503.
4) L-Proline <=> (S)-1-Pyrroline-5-carboxylate. L-Proline + Quinone <=> (S)-1-Pyrroline-5-carboxylate + Hydroquinone (R01253, EC 1.5.5.2). Catalysed by proline dehydrogenase: Belba_2274.

Reaction sequence 32:
1) 5-(2-Hydroxyethyl)-4-methylthiazole <=> 4-Methyl-5-(2-phosphooxyethyl)thiazole. ATP + 5-(2-Hydroxyethyl)-4-methylthiazole <=> ADP + 4-Methyl-5-(2-phosphooxyethyl)thiazole (R04448, EC 2.7.1.50). Catalysed by hydroxyethylthiazole kinase: Belba_3161.
2) New starting compound: 4-Amino-5-hydroxymethyl-2-methylpyrimidine <=> 4-Amino-2-methyl-5-(phosphooxymethyl)pyrimidine. ATP + 4-Amino-5-hydroxymethyl-2-methylpyrimidine <=> ADP + 4-Amino-2-methyl-5-(phosphooxymethyl)pyrimidine (R03471, EC 2.7.1.49). Catalysed by hydroxymethylpyrimidine/phosphomethylpyrimidine kinase: Belba_3159.
3) 4-Amino-2-methyl-5-(phosphooxymethyl)pyrimidine <=> 4-Amino-5-hydroxymethyl-2-methylpyrimidine diphosphate. ATP + 4-Amino-2-methyl-5-(phosphooxymethyl)pyrimidine <=> ADP + 4-Amino-5-hydroxymethyl-2-methylpyrimidine diphosphate (R04509, EC 2.7.4.7). Catalysed by hydroxymethylpyrimidine/phosphomethylpyrimidine kinase: Belba_3159.
4) 4-Amino-5-hydroxymethyl-2-methylpyrimidine diphosphate + 4-Methyl-5-(2-phosphooxyethyl)thiazole <=> Thiamin monophosphate. 4-Amino-5-hydroxymethyl-2-methylpyrimidine diphosphate + 4-Methyl-5-(2-phosphooxyethyl)thiazole <=> Diphosphate + Thiamin monophosphate (R03223, EC 2.5.1.3). Catalysed by thiamine-phosphate pyrophosphorylase: Belba_3160.

Reaction sequence 33:
1) beta-Carotene <=> Echinenone. beta-Carotene + 2 Reduced acceptor + 2 Oxygen <=> Echinenone + 2 Acceptor + 3 H2O (R05345, EC 1.14.99.63). Catalysed by beta-carotene/zeaxanthin 4-ketolase: Belba_0846.
2) Echinenone <=> Canthaxanthin. Echinenone + 2 Reduced acceptor + 2 Oxygen <=> Canthaxanthin + 2 Acceptor + 3 H2O (R07563, EC 1.14.99.63). Catalysed by beta-carotene/zeaxanthin 4-ketolase: Belba_0846.
3) Canthaxanthin <=> Phoenicoxanthin. Canthaxanthin + 2 Reduced ferredoxin + H+ + Oxygen <=> Phoenicoxanthin + 2 Oxidized ferredoxin + H2O (R07568, EC 1.14.15.24). Catalysed by beta-carotene 3-hydroxylase: Belba_0853.
4) Phoenicoxanthin <=> Astaxanthin. Phoenicoxanthin + 2 Reduced ferredoxin + H+ + Oxygen <=> Astaxanthin + 2 Oxidized ferredoxin + H2O (R07572, EC 1.14.15.24). Catalysed by beta-carotene 3-hydroxylase: Belba_0853.

Reaction sequence 34:
1) L-Glutamate <=> L-Glutamyl 5-phosphate. ATP + L-Glutamate <=> ADP + L-Glutamyl 5-phosphate (R00239, EC 2.7.2.11). Catalysed by glutamate 5-kinase: Belba_3434.
2) L-Glutamyl 5-phosphate <=> L-Glutamate 5-semialdehyde. L-Glutamate 5-semialdehyde + Orthophosphate + NADP+ <=> L-Glutamyl 5-phosphate + NADPH + H+ (R03313, EC 1.2.1.41). Catalysed by glutamate-5-semialdehyde dehydrogenase: Belba_3435.
3) L-Glutamate 5-semialdehyde <=> (S)-1-Pyrroline-5-carboxylate. L-Glutamate 5-semialdehyde <=> (S)-1-Pyrroline-5-carboxylate + H2O (R03314). Non-enzymatic.
4) (S)-1-Pyrroline-5-carboxylate <=> L-Proline. Reaction R01251 (Belba_3503), as in step 3 of reaction sequence 31.

Reaction sequence 35:
1) Phosphatidate <=> CDP-diacylglycerol. CTP + Phosphatidate <=> Diphosphate + CDP-diacylglycerol (R01799, EC 2.7.7.41). Catalysed by phosphatidate cytidylyltransferase: Belba_1247.
2) CDP-diacylglycerol <=> Phosphatidylserine. CDP-diacylglycerol + L-Serine <=> CMP + Phosphatidylserine (R01800, EC 2.7.8.8). Catalysed by CDP-diacylglycerol---serine O-phosphatidyltransferase: Belba_0123.
3) Phosphatidylserine <=> Phosphatidylethanolamine. Phosphatidylserine <=> Phosphatidylethanolamine + CO2 (R02055, EC 4.1.1.65). Catalysed by phosphatidylserine decarboxylase: Belba_1249.

Name of this pathway: Metabolic pathways - Belliella baltica
KEGG pathway bbd01100
